Pathway: Nicotinate and nicotinamide metabolism - Escherichia coli O45:K1:H7 S88 (ExPEC)
KEGG pathway ecz00760
Organism: Escherichia coli O45:K1:H7 S88 (ExPEC) (Prokaryotes > Bacteria > Enterobacteria > Escherichia)
Genes are placed on KEGG's reference pathway by orthology. The organism may not use every step.
Class: Metabolism > Metabolism of cofactors and vitamins

NAD biosynthesis, aspartate => quinolinate => NAD (module M00115, complete in this genome)
1. L-Aspartate => Iminoaspartate. L-Aspartate + Oxygen <=> Iminoaspartate + Hydrogen peroxide (R00481, EC 1.4.3.16). Catalysed by L-aspartate oxidase: nadB (ECS88_2748).
2. Iminoaspartate => Quinolinate. Quinolinate + 2 H2O + Orthophosphate <=> Iminoaspartate + Glycerone phosphate (R04292, EC 2.5.1.72). Catalysed by quinolinate synthase: nadA (ECS88_0766).
3. Quinolinate => Nicotinate D-ribonucleotide. Nicotinate D-ribonucleotide + Diphosphate + CO2 <=> Quinolinate + 5-Phospho-alpha-D-ribose 1-diphosphate (R03348, EC 2.4.2.19). Catalysed by nicotinate-nucleotide pyrophosphorylase (carboxylating): nadC (ECS88_0111).
4. Nicotinate D-ribonucleotide <=> Deamino-NAD+. ATP + Nicotinate D-ribonucleotide <=> Diphosphate + Deamino-NAD+ (R03005, EC 2.7.7.1, 2.7.7.18). Catalysed by nicotinate-nucleotide adenylyltransferase: nadD (ECS88_0681); HTH-type transcriptional regulator, transcriptional repressor of NAD biosynthesis genes: nadR (ECS88_5071), ECS88_4532.
5. Deamino-NAD+ => NAD+. ATP + Deamino-NAD+ + Ammonia <=> AMP + Diphosphate + NAD+ (R00189, EC 6.3.1.5). Catalysed by NAD+ synthase: nadE (ECS88_1792).

Further reactions
* Succinate semialdehyde => Succinate. Succinate semialdehyde + NAD+ + H2O <=> Succinate + NADH + H+ (R00713, EC 1.2.1.16, 1.2.1.24). Catalysed by succinate-semialdehyde dehydrogenase / glutarate-semialdehyde dehydrogenase: gabD (ECS88_2925); succinate-semialdehyde dehydrogenase: yneI (ECS88_1602).
* Succinate semialdehyde => Succinate. Succinate semialdehyde + NADP+ + H2O <=> Succinate + NADPH + H+ (R00714, EC 1.2.1.16, 1.2.1.79). Catalysed by succinate-semialdehyde dehydrogenase / glutarate-semialdehyde dehydrogenase: gabD; succinate-semialdehyde dehydrogenase: yneI.
* Nicotinate D-ribonucleotide <=> Nicotinate. Nicotinate D-ribonucleotide + Diphosphate + ADP + Orthophosphate <=> Nicotinate + 5-Phospho-alpha-D-ribose 1-diphosphate + ATP + H2O + H+ (R01724, EC 6.3.4.21). Catalysed by nicotinate phosphoribosyltransferase: pncB (ECS88_0959).
* Nicotinate D-ribonucleotide => Nicotinate D-ribonucleoside. Nicotinate D-ribonucleotide + H2O <=> Nicotinate D-ribonucleoside + Orthophosphate (R03346, EC 3.1.3.5). Catalysed by 5'-nucleotidase: nagD (ECS88_0700); 5'/3'-nucleotidase: surE (ECS88_3014); 5'-nucleotidase / UDP-sugar diphosphatase: ushA (ECS88_0477).
* Nicotinate D-ribonucleoside <=> Nicotinate. Nicotinate D-ribonucleoside + Orthophosphate <=> Nicotinate + alpha-D-Ribose 1-phosphate + H+ (R02295, EC 2.4.2.1). Catalysed by purine-nucleoside phosphorylase: xapA (ECS88_2596); purine-nucleoside phosphorylase: deoD (ECS88_5065).
* Deamino-NAD+ => Nicotinate D-ribonucleotide. Deamino-NAD+ + H2O <=> AMP + Nicotinate D-ribonucleotide (R03004, EC 3.6.1.22, 3.6.1.9). Catalysed by NAD+ diphosphatase: nudC (ECS88_4457); nucleoside triphosphate diphosphatase: mazG (ECS88_3049).
* Nicotinamide => Nicotinate. Nicotinamide + H2O <=> Nicotinate + Ammonia (R01268, EC 3.5.1.19). Catalysed by nicotinamidase/pyrazinamidase: pncA (ECS88_1820).
* NAD+ => Nicotinamide D-ribonucleotide. NAD+ + H2O <=> AMP + Nicotinamide D-ribonucleotide (R00103, EC 3.6.1.22, 3.6.1.9). Catalysed by NAD+ diphosphatase: nudC; nucleoside triphosphate diphosphatase: mazG.
* Nicotinamide D-ribonucleotide <=> NAD+. ATP + Nicotinamide D-ribonucleotide <=> Diphosphate + NAD+ (R00137, EC 2.7.7.1, 2.7.7.18). Catalysed by nicotinate-nucleotide adenylyltransferase: nadD; HTH-type transcriptional regulator, transcriptional repressor of NAD biosynthesis genes: nadR, ECS88_4532.
* NAD+ => NADP+. ATP + NAD+ <=> ADP + NADP+ (R00104, EC 2.7.1.23). Catalysed by NAD+ kinase: yfjB (ECS88_2801).
* NAD+ <=> NADP+. NADPH + NAD+ <=> NADP+ + NADH (R00112, EC 1.6.1.1). Catalysed by NAD(P) transhydrogenase: sthA (ECS88_4419).
* NAD+ => Nicotinamide. NAD+ + Histone N6-acetyl-L-lysine + H2O <=> Nicotinamide + Histone-L-lysine + O-Acetyl-ADP-ribose + H+ (R10633, EC 2.3.1.286). Catalysed by NAD-dependent protein deacetylase/lipoamidase: cobB (ECS88_1134).
* NAD+ => Nicotinamide. NAD+ + Protein N6-acetyl-L-lysine + H2O <=> Nicotinamide + Protein lysine + O-Acetyl-ADP-ribose + H+ (R10634, EC 2.3.1.286). Catalysed by NAD-dependent protein deacetylase/lipoamidase: cobB.
* NAD+ <=> NADP+. NADPH + NAD+ + H+ <=> NADP+ + NADH + H+ (R13176, EC 7.1.1.1). Catalysed by proton-translocating NAD(P)+ transhydrogenase subunit alpha: pntA (ECS88_1648); proton-translocating NAD(P)+ transhydrogenase subunit beta: pntB (ECS88_1647).
* Nicotinamide D-ribonucleotide => Nicotinate D-ribonucleotide. Nicotinamide D-ribonucleotide + H2O <=> Nicotinate D-ribonucleotide + Ammonia (R02322, EC 3.5.1.42). Catalysed by nicotinamide-nucleotide amidase: ygaD (ECS88_2963).
* Nicotinamide D-ribonucleotide => Nicotinamide-beta-riboside. Nicotinamide D-ribonucleotide + H2O <=> Nicotinamide-beta-riboside + Orthophosphate (R02323, EC 3.1.3.5). Catalysed by 5'-nucleotidase: nagD; 5'/3'-nucleotidase: surE; 5'-nucleotidase / UDP-sugar diphosphatase: ushA.
* Nicotinamide-beta-riboside <=> Nicotinamide. Nicotinamide-beta-riboside + Orthophosphate <=> Nicotinamide + alpha-D-Ribose 1-phosphate (R02294, EC 2.4.2.1). Catalysed by purine-nucleoside phosphorylase: xapA; purine-nucleoside phosphorylase: deoD.
* Nicotinamide-beta-riboside => Nicotinamide D-ribonucleotide. ATP + Nicotinamide-beta-riboside <=> ADP + Nicotinamide D-ribonucleotide (R02324, EC 2.7.1.22). Catalysed by HTH-type transcriptional regulator, transcriptional repressor of NAD biosynthesis genes: nadR, ECS88_4532.

Compounds on the reference map, across all species
NAD+; NADP+; Pyruvate; Succinate; L-Aspartate; Glycerone phosphate; Fumarate; Nicotinamide; Propanoate; Succinate semialdehyde; Nicotinate; 4-Aminobutanoate; Nicotinamide D-ribonucleotide; Nicotine; Deamino-NAD+; 2,3-Dimethylmaleate; 6-Hydroxynicotinate; (S)-6-Hydroxynicotine; 2,5-Dihydroxypyridine; Nicotinate D-ribonucleotide; 6-Hydroxypseudooxynicotine; Maleic acid; Maleamate; Methylitaconate; 1-Methylnicotinamide; 2-Methyleneglutarate; (R)-6-Hydroxynicotine; 2,6-Dihydroxypyridine; Nicotinamide-beta-riboside; 2,3,6-Trihydroxypyridine; (2R,3S)-2,3-Dimethylmalate; Quinolinate; 6-Oxo-1,4,5,6-tetrahydronicotinate; Nicotinurate; Iminoaspartate; Nicotinate D-ribonucleoside; N1-Methyl-2-pyridone-5-carboxamide; N1-Methyl-4-pyridone-5-carboxamide; 1-Methylpyrrolinium; 2,6-Dihydroxynicotinate; 2,6-Dihydroxypseudooxynicotine; 4-Methylaminobutyrate; 2,6-Dihydroxy-N-methylmyosmine; Blue pigment; 2-Formylglutarate; (R)-Nicotine; (S)-2-(Hydroxymethyl)glutarate; N-Formylmaleamic acid; 4-Oxo-1-(3-pyridyl)-1-butanone; 3-Succinoylpyridine; 6-Hydroxy-3-succinoylpyridine; Pseudooxynicotine; 3,3'-Bipyridine-2,2',5,5',6,6'-hexol; 5-(N-Methyl-4,5-dihydro-1H-pyrrol-2-yl)pyridin-2-ol; N-Methylmyosmine

Modules complete in this genome
* NAD biosynthesis, aspartate => quinolinate => NAD (M00115)

Related pathways
* Citrate cycle (TCA cycle); Alanine, aspartate and glutamate metabolism; Tryptophan metabolism; Pyruvate metabolism; C5-Branched dibasic acid metabolism
